AGORA2 Salmonella enterica subsp enterica serovar Agona str SH08SF124: Pyrimidine synthesis
Organism: Salmonella enterica subsp enterica serovar Agona str SH08SF124
23 reactions and 21 genes.

reaction | equation | compartment | EC | gene rule | PMID
CBPS: Carbamoyl-Phosphate Synthase (Glutamine-Hydrolysing) | 2 ATP + L-glutamine + Water + Bicarbonate -> 2 ADP + Carbamoyl phosphate + L-glutamate + 2 proton + hydrogenphosphate | cytosol | 6.3.5.5 | 1262652.4.216_4.peg or 1262652.4.217_1.peg | -
ASPCT: aspartate carbamoyltransferase | L-aspartate + Carbamoyl phosphate -> N-Carbamoyl-L-aspartate + proton + hydrogenphosphate | cytosol | 2.1.3.2 | 1262652.4.867_5.peg | -
DHORTS: Dihydroorotase | (S)-dihydroorotate + Water <-> N-Carbamoyl-L-aspartate + proton | cytosol | 3.5.2.3 | 1262652.4.1571_6.peg | -
CTPS2: CTP Synthase (Glutamine) | ATP + L-glutamine + Water + UTP -> ADP + CTP + L-glutamate + 2 proton + hydrogenphosphate | cytosol | 6.3.4.2 | 1262652.4.4360_19.peg | -
DHORD2: dihydoorotic acid dehydrogenase (quinone8) | (S)-dihydroorotate + Ubiquinone-8 -> Orotate + Ubiquinol-8 | cytosol | 1.3.5.2 | 1262652.4.3499_12.peg | -
OROTPT: Orotidine-5-phosphate pyrophosphate phosphoribosyltransferase | Orotate + 5-Phospho-alpha-D-ribose 1-diphosphate -> Orotidine 5-phosphate + Diphosphate | cytosol | 2.4.2.10 | 1262652.4.1447_13.peg | -
OMPDC: Orotidine-5-Phosphate Decarboxylase | proton + Orotidine 5-phosphate -> Carbon dioxide + UMP | cytosol | 4.1.1.23 | 1262652.4.2151_14.peg | -
DHORD5: dihydroorotic acid (menaquinone-8) | (S)-dihydroorotate + Menaquinone 8 -> Menaquinol 8 + Orotate | cytosol | 1.3.5.2 | 1262652.4.3499_12.peg | -
URIK1: Uridine Kinase (ATP:Uridine) | ATP + Uridine -> ADP + proton + UMP | cytosol | 2.7.1.213, 2.7.1.48 | F514_RS40575 or WP_000132082.1 or (F514_RS45225 or WP_000806795.1) | -
URIK10: cytidine kinase (dCTP:Cytidine) | Cytidine + dCTP -> CMP + dCDP + proton | cytosol | 2.7.1.48 | F514_RS40575 or (WP_000806795.1 or F514_RS45225) | -
URIK11: cytidine kinase (dUTP:Cytidine) | Cytidine + dUTP -> CMP + dUDP + proton | cytosol | 2.7.1.48 | F514_RS40575 or (F514_RS45225 or WP_000806795.1) | -
URIK12: cytidine kinase (dATP:Cytidine) | Cytidine + dATP -> CMP + dADP + proton | cytosol | 2.7.1.48 | F514_RS40575 or (WP_000806795.1 or F514_RS45225) | -
URIK13: cytidine kinase (dGTP:Cytidine) | Cytidine + dGTP -> CMP + dGDP + proton | cytosol | 2.7.1.48 | F514_RS40575 or (F514_RS45225 or WP_000806795.1) | -
URIK14: cytidine kinase (dTTP:Cytidine) | Cytidine + dTTP -> CMP + dTDP + proton | cytosol | 2.7.1.48 | F514_RS40575 or (F514_RS45225 or WP_000806795.1) | -
URIK2: uridine kinase (GTP:Uridine) | GTP + Uridine -> GDP + proton + UMP | cytosol | 2.7.1.48 | F514_RS40575 or WP_000132082.1 or (WP_000806795.1 or F514_RS45225) | -
URIK3: uridine kinase (ITP:Uridine) | ITP(3-) + Uridine -> proton + IDP(3-) + UMP | cytosol | 2.7.1.48 | F514_RS40575 or WP_000132082.1 or (WP_000806795.1 or F514_RS45225) | -
URIK4: uridine kinase (UTP:Uridine) | Uridine + UTP -> proton + UDP + UMP | cytosol | 2.7.1.48 | F514_RS40575 or (F514_RS45225 or WP_000806795.1) | -
URIK5: uridine kinase (dCTP:Uridine) | dCTP + Uridine -> dCDP + proton + UMP | cytosol | 2.7.1.48 | F514_RS40575 or (F514_RS45225 or WP_000806795.1) | -
URIK6: uridine kinase (dUTP:Uridine) | dUTP + Uridine -> dUDP + proton + UMP | cytosol | 2.7.1.48 | F514_RS40575 or (F514_RS45225 or WP_000806795.1) | -
URIK7: uridine kinase (dATP:Uridine) | dATP + Uridine -> dADP + proton + UMP | cytosol | 2.7.1.48 | F514_RS40575 or (F514_RS45225 or WP_000806795.1) | -
URIK8: uridine kinase (dGTP:Uridine) | dGTP + Uridine -> dGDP + proton + UMP | cytosol | 2.7.1.48 | F514_RS40575 or (F514_RS45225 or WP_000806795.1) | -
URIK9: uridine kinase (dTTP:Uridine) | dTTP + Uridine -> dTDP + proton + UMP | cytosol | 2.7.1.48 | F514_RS40575 or (WP_000806795.1 or F514_RS45225) | -
YUMPS: yUMP synthetase | alpha-D-Ribose 5-phosphate + uracil <-> Water + Pseudouridine 5-phosphate | cytosol | 4.2.1.70 | (F514_RS30500 and F514_RS47250) or (F514_RS32590 and F514_RS41110 and F514_RS35255 and F514_RS26845 and (WP_000079130.1 or F514_RS25920) and F514_RS32845) | -

Genes: 1262652.4.867_5.peg, 1262652.4.216_4.peg, 1262652.4.217_1.peg, 1262652.4.4360_19.peg, 1262652.4.3499_12.peg, 1262652.4.1571_6.peg, 1262652.4.2151_14.peg, 1262652.4.1447_13.peg, F514_RS40575, WP_000132082.1, F514_RS45225, WP_000806795.1, F514_RS30500, F514_RS47250, F514_RS32590, F514_RS41110, F514_RS35255, F514_RS26845, WP_000079130.1, F514_RS25920, F514_RS32845